One subsystem of AGORA2 Escherichia coli KTE119, a genome-scale metabolic model of Escherichia coli KTE119, version 2.01: 34 reactions and 68 genes.

reaction | equation | compartment | EC | gene rule | PMID
S-(2-Hydroxyacyl)glutathione hydrolase | H2O + S-(2-Hydroxyacyl)glutathione ⇌ 2-Hydroxy carboxylate + Reduced glutathione | cytosol | - | WP_001569174.1 | -
Lactoylglutathione Lyase | Reduced glutathione + methylglyoxal → (R)-S-lactoylglutathionate(1-) | cytosol | 4.4.1.5 | A1Y7_RS13205 or WP_001237796.1 | -
Hydroxyacylglutathione Hydrolase | H2O + (R)-S-lactoylglutathionate(1-) → Reduced glutathione + H+ + D-lactate | cytosol | 3.1.2.6 | (A1Y7_RS21245 or WP_001052715.1) or WP_001569174.1 | -
D-Lactate dehydrogenase irreversible | 2 Ferricytochrome c + D-lactate → 2 Ferrocytochrome C + 2 H+ + Pyruvate | cytosol | 1.1.2.4, 1.1.2.5 | A1Y7_RS14945 or A1Y7_RS10840 | -
4-hydroxy-2-oxohexanoate pyruvate-lyase (propanal-forming) | Propanal + Pyruvate ⇌ 4-Hydroxy-2-oxohexanoate | cytosol | - | A1Y7_RS20045 or WP_001013515.1 or WP_001013499.1 or A1Y7_RS20345 | -
D-Lactate Dehydrogenase | D-lactate + NAD+ ⇌ H+ + NADH + Pyruvate | cytosol | 1.1.1.28 | (A1Y7_RS10840 or A1Y7_RS14945) or (A1Y7_RS10840 or A1Y7_RS14945) | -
pyruvate formate lyase | CoA + Pyruvate → Acetyl-CoA + Formate | cytosol | 2.3.1.54 | (A1Y7_RS17945 or A1Y7_RS01835 or A1Y7_RS05900 or A1Y7_RS26590) or (A1Y7_RS17940 or A1Y7_RS01830 or A1Y7_RS17360) | -
acetaldehyde dehydrogenase (acetylating) | Acetaldehyde + CoA + NAD+ ⇌ Acetyl-CoA + H+ + NADH | cytosol | 1.2.1.10 | WP_000044314.1 or WP_000044265.1 or A1Y7_RS09115 or A1Y7_RS15790 | -
Acetyl-CoA:carbon-dioxide ligase (ADP-forming) | Acetyl-CoA + Carboxybiotin-carboxyl-carrier protein → Holocarboxylase (biotin covalent bound to Lys residue of apoC) + Malonyl-CoA | cytosol | 6.4.1.2 | A1Y7_RS09940 and A1Y7_RS21380 | -
Pyruvate-flavodoxin oxidoreductase (EC 1.2.7.-) | Acetyl-CoA + CO2 + Reduced ferredoxin ⇌ CoA + Oxidized ferredoxin + H+ + Pyruvate | cytosol | 1.2.7.1 | A1Y7_RS14960 | -
pyruvate oxidase | H2O + Pyruvate + Ubiquinone-8 → Acetate + CO2 + Ubiquinol-8 | cytosol | 1.2.2.2 | A1Y7_RS17515 | -
acetate kinase | Acetate + ATP ⇌ Acetyl phosphate + ADP | cytosol | 2.7.2.1 | (WP_000095707.1 or A1Y7_RS05895 or A1Y7_RS10035) or A1Y7_RS05895 | -
acylphosphatase (2) | Acetyl phosphate + H2O → Acetate + H+ + phosphate | cytosol | 3.6.1.7 | A1Y7_RS17035 | -
Pyrophosphate:acetate phosphotransferase | Acetate + Diphosphate → Acetyl phosphate + phosphate | cytosol | - | A1Y7_RS20195 or A1Y7_RS19295 or WP_000661619.1 or WP_001568625.1 | -
phosphotransacetylase | Acetyl-CoA + phosphate ⇌ Acetyl phosphate + CoA | cytosol | 2.3.1.8 | A1Y7_RS10030 or WP_000086722.1 | -
pyruvate oxidase | H+ + O2 + phosphate + Pyruvate → Acetyl phosphate + CO2 + Hydrogen peroxide | cytosol | 1.2.3.3 | WP_000815362.1 | -
Formate-hydrogen lyase | Formate + H+ → CO2 + Hydrogen | cytosol | 1.2.1.2, 1.12.1.2 | - | -
D-lactate dehydrogenase | D-lactate + Ubiquinone-8 → Pyruvate + Ubiquinol-8 | cytosol | 1.1.2.4 | A1Y7_RS14945 or A1Y7_RS10840 | -
L-Citramalyl-CoA hydro-lyase | (3S)-citramalyl-CoA(5-) ⇌ H2O + itaconyl-CoA(5-) | cytosol | - | A1Y7_RS03050 | -
aldehyde dehydrogenase (aminoacetaldehyde, nad[c]) | Aminoacetaldehyde + H2O + NAD+ ⇌ Glycine + 2 H+ + NADH | cytosol | 1.2.1.3 | WP_000115944.1 or WP_071600004.1 or WP_000153502.1 or WP_001075690.1 or WP_001569260.1 | -
(R)-Acetoin racemase | (R)-Acetoin ⇌ (S)-Acetoin | cytosol | - | A1Y7_RS04580 or WP_000816280.1 | -
2-Oxogluterate synthase | CO2 + NADH + Succinyl-CoA → 2-Oxoglutarate + CoA + NAD+ | cytosol | 1.2.4.2, 1.8.1.4, 2.3.1.61 | A1Y7_RS18415 or A1Y7_RS18410 | -
alcohol dehydrogenase (glycerol) | D-Glyceraldehyde + H+ + NADH ⇌ Glycerol + NAD+ | cytosol | 1.1.1.1 | A1Y7_RS03565 or A1Y7_RS14485 or WP_001058802.1 or A1Y7_RS20185 or A1Y7_RS22825 or A1Y7_RS15790 | -
Lactaldehyde Dehydrogenase | H2O + (S)-lactaldehyde + NAD+ → 2 H+ + L-lactate + NADH | cytosol | 1.2.1.22 | A1Y7_RS03570 or A1Y7_RS14790 | -
S lactate acetaldehyde lyase formate forming | L-lactate → Acetaldehyde + Formate | cytosol | - | A1Y7_RS22375 | -
L-Lactate dehydrogenase, irreversible | 2 Ferricytochrome c + L-lactate → 2 Ferrocytochrome C + 2 H+ + Pyruvate | cytosol | - | A1Y7_RS03465 | -
L-Lactate dehydrogenase (ubiquinone) | L-lactate + Ubiquinone-8 → Pyruvate + Ubiquinol-8 | cytosol | 1.1.2.3 | A1Y7_RS03465 | -
L-Lactate dehydrogenase (menaquinone) | L-lactate + Menaquinone 8 → Menaquinol 8 + Pyruvate | cytosol | 1.1.2.3 | A1Y7_RS03465 | -
Lactaldehyde reductase (glycolaldehyde) | glycolaldehyde + H+ + NADH ⇌ 1,2-Ethanediol + NAD+ | cytosol | - | WP_000013588.1 or A1Y7_RS07520 | -
Malic Enzyme (NADP) | L-malate + NADP+ → CO2 + NADPH + Pyruvate | cytosol | 1.1.1.40 | A1Y7_RS09075 | -
Dihydroxyacetone phosphotransferase | glycerone + Phosphoenolpyruvate → Dihydroxyacetone phosphate + Pyruvate | cytosol | 2.7.1.121 | A1Y7_RS16005 or A1Y7_RS16005 or A1Y7_RS16005 or A1Y7_RS16000 or A1Y7_RS16005 or A1Y7_RS15995 | -
Methylglyoxal Synthase | Dihydroxyacetone phosphate → methylglyoxal + phosphate | cytosol | 4.2.3.3 | A1Y7_RS17060 or WP_000424181.1 | -
phosphoenolpyruvate carboxylase | CO2 + H2O + Phosphoenolpyruvate → H+ + Oxaloacetate + phosphate | cytosol | 4.1.1.31 | A1Y7_RS01810 or WP_001005579.1 | -
Pyrophosphate:oxaloacetate carboxy-lyase (transphosphorylating) | Oxaloacetate + Diphosphate → CO2 + Phosphoenolpyruvate + phosphate | cytosol | - | A1Y7_RS06905 or WP_000122080.1 | -

Genes: WP_001569174.1, A1Y7_RS03050, WP_000115944.1, WP_071600004.1, WP_000153502.1, WP_001075690.1, WP_001569260.1, WP_000044314.1, WP_000044265.1, A1Y7_RS09115, A1Y7_RS15790, A1Y7_RS09940, A1Y7_RS21380, WP_000095707.1, A1Y7_RS05895, A1Y7_RS10035, A1Y7_RS04580, WP_000816280.1, A1Y7_RS17035, A1Y7_RS18415, A1Y7_RS18410, A1Y7_RS03565, A1Y7_RS14485, WP_001058802.1, A1Y7_RS20185, A1Y7_RS22825, A1Y7_RS16005, A1Y7_RS16000, A1Y7_RS15995, A1Y7_RS14945, A1Y7_RS10840, A1Y7_RS21245, WP_001052715.1, A1Y7_RS20045, WP_001013515.1, WP_001013499.1, A1Y7_RS20345, A1Y7_RS22375, A1Y7_RS03570, A1Y7_RS14790, WP_000013588.1, A1Y7_RS07520, A1Y7_RS13205, WP_001237796.1, A1Y7_RS03465, A1Y7_RS09075, A1Y7_RS17060, WP_000424181.1, A1Y7_RS17945, A1Y7_RS01835, A1Y7_RS05900, A1Y7_RS26590, A1Y7_RS17940, A1Y7_RS01830, A1Y7_RS17360, A1Y7_RS14960, A1Y7_RS17515, A1Y7_RS01810, WP_001005579.1, A1Y7_RS20195, A1Y7_RS19295, WP_000661619.1, WP_001568625.1, A1Y7_RS06905, WP_000122080.1, A1Y7_RS10030, WP_000086722.1, WP_000815362.1

Subsystem: Pyruvate metabolism